SRR9222409.asm1 (Gibbons-Lab/2021_microbiome_course_data): Starch and sucrose metabolism
Organism: an organism or community that the file does not name
11 reactions and 7 genes.
The model file names no subsystems; reactions are grouped by the subsystem or pathway that their identifiers have in BiGG, VMH, KEGG or MetaCyc, so a group may be only a fragment of its pathway.

1. Beta-glucosidase (BGLA), EC 3.2.1.21, 3.2.1.74
   Cellobiose + H2O <=> 2 D-Glucose  (cytosol)
   Genes: k141_67_76 or k141_9_168

2. Maltose 6  phosphate glucosidase (MAL6PG), EC 3.2.1.122
   H2O + Maltose 6'-phosphate <=> D-Glucose 6-phosphate + D-Glucose  (cytosol)

3. Beta-glucoside kinase (BGLK)
   ATP + Cellobiose + H2O => ADP + D-Glucose 6-phosphate + D-Glucose + H+  (cytosol)
   Genes: k141_26_22

4. RXN-12960 (MAK)
   ATP + Maltose <=> ADP + H+ + Alpha-maltose 1-phosphate  (cytosol)
   Genes: k141_71_53

5. Maltosyltransferase  4 units specific (MALTT)
   2 Alpha-maltose 1-phosphate => Glycogen 4 units linear glucan + 2 Phosphate  (cytosol)

6. 1 4 alpha glucan branching enzyme  glyg4n   bglyg4n (GLBRAN3)
   Glycogen 4 units linear glucan => Branching glycogen 4 units  (cytosol)

7. Glycogen debranching enzyme  bglyg4n   glyg4n (GLDBRAN3)
   Branching glycogen 4 units => Glycogen 4 units linear glucan  (cytosol)
   Genes: k141_27_49

8. Isoamylase (ISOAML)
   Branching glycogen 4 units + H2O => Maltotetraose  (cytosol)
   Genes: k141_27_49

9. Alpha glucosidase (MALT), EC 3.2.1.20
   H2O + Maltose => 2 D-Glucose  (cytosol)
   Genes: k141_71_53

10. MNXR86162 (PEPA)
   Maltose + Phosphate => H2O + Maltose 6'-phosphate  (cytosol)
   Genes: k141_99_4

11. PGMT_2
   Beta D Glucose 1 phosphate => D-Glucose 6-phosphate  (cytosol)
   Genes: k141_23_92